Cyanoamino acid metabolism in Oxalobacter formigenes 2 (metagenomic species pangenome msp_1631)
Subsystem of Gut microbiome atlas model msp_1631, a genome-scale metabolic model of Oxalobacter formigenes 2 (metagenomic species pangenome msp_1631). It holds 5 reactions.
The model file names no subsystems; reactions are grouped by the subsystem or pathway that their identifiers have in BiGG, VMH, KEGG or MetaCyc, so a group may be only a fragment of its pathway.

- NH3 + L-Glutamate → 2 H2O + H+ + 4-Amino-4-cyanobutanoic acid in the cytosol. gamma-Amino-gamma-cyanobutanoate aminohydrolase (EC 3.5.5.1), no gene assigned.
- NH3 + Alanine → 2 H2O + H+ + alpha-Aminopropiononitrile in the cytosol. alpha-Aminopropiononitrile aminohydrolase (EC 3.5.5.1), no gene assigned.
- L-Glutamate + L-3-Cyanoalanine ⇌ H2O + gamma-Glutamyl-beta-cyanoalanine in the cytosol. (5-Glutamyl)-peptide:amino-acid 5-glutamyltransferase (EC 2.3.2.2), no gene assigned.
- NH3 + L-Alanine → 2 H2O + H+ + alpha-Aminopropiononitrile in the cytosol. nitrilase (EC 3.5.5.1), no gene assigned.
- L-Glutamate + 3-Aminopropiononitrile ⇌ H2O + gamma-Glutamyl-3-aminopropiononitrile in the cytosol. gamma-Glutamyl-beta-aminopropiononitrile amidohydrolase (EC 2.3.2.2), no gene assigned.